Pathway: Carbon metabolism - Simonsiella muelleri
KEGG pathway smur01200
Organism: Simonsiella muelleri (Prokaryotes > Bacteria > Betaproteobacteria > Simonsiella)
Genes are placed on KEGG's reference pathway by orthology. The organism may not use every step.
Class: Pathway map

[Pentose phosphate pathway (Pentose phosphate cycle) (module M00004, complete in this genome)]
Step 1: beta-D-Glucose 6-phosphate => D-Glucono-1,5-lactone 6-phosphate. beta-D-Glucose 6-phosphate + NADP+ <=> D-Glucono-1,5-lactone 6-phosphate + NADPH + H+ (R02736, EC 1.1.1.363, 1.1.1.49). Catalysed by glucose-6-phosphate 1-dehydrogenase: BWP33_11835. Alternatively: beta-D-Glucose 6-phosphate + NAD+ <=> D-Glucono-1,5-lactone 6-phosphate + NADH + H+ (R10907, EC 1.1.1.363). Catalysed by glucose-6-phosphate 1-dehydrogenase: BWP33_11835.
Step 2: D-Glucono-1,5-lactone 6-phosphate => 6-Phospho-D-gluconate. D-Glucono-1,5-lactone 6-phosphate + H2O <=> 6-Phospho-D-gluconate (R02035, EC 3.1.1.31). Catalysed by 6-phosphogluconolactonase: BWP33_11850.
Step 3: 6-Phospho-D-gluconate => D-Ribulose 5-phosphate. 6-Phospho-D-gluconate + NADP+ <=> D-Ribulose 5-phosphate + CO2 + NADPH + H+ (R01528, EC 1.1.1.44). Catalysed by 6-phosphogluconate dehydrogenase: BWP33_11330. Alternatively: 6-Phospho-D-gluconate + NAD+ <=> D-Ribulose 5-phosphate + CO2 + NADH + H+ (R10221, EC 1.1.1.343). Catalysed by 6-phosphogluconate dehydrogenase: BWP33_11330.
Step 4: D-Ribulose 5-phosphate <=> D-Xylulose 5-phosphate (R01529, EC 5.1.3.1). Catalysed by ribulose-phosphate 3-epimerase: BWP33_10405.
Step 5: From the product of step 3: D-Ribulose 5-phosphate <=> D-Ribose 5-phosphate. D-Ribose 5-phosphate <=> D-Ribulose 5-phosphate (R01056, EC 5.3.1.6). Catalysed by ribose 5-phosphate isomerase A: BWP33_00490.
Step 6: D-Ribose 5-phosphate + D-Xylulose 5-phosphate <=> Sedoheptulose 7-phosphate + D-Glyceraldehyde 3-phosphate. Sedoheptulose 7-phosphate + D-Glyceraldehyde 3-phosphate <=> D-Ribose 5-phosphate + D-Xylulose 5-phosphate (R01641, EC 2.2.1.1). Catalysed by transketolase: BWP33_08150.
Step 7: Sedoheptulose 7-phosphate + D-Glyceraldehyde 3-phosphate <=> D-Erythrose 4-phosphate + D-Fructose 6-phosphate (R08575, EC 2.2.1.2). Catalysed by transaldolase: BWP33_01335.
Step 8: D-Erythrose 4-phosphate + D-Xylulose 5-phosphate <=> D-Fructose 6-phosphate + D-Glyceraldehyde 3-phosphate. D-Fructose 6-phosphate + D-Glyceraldehyde 3-phosphate <=> D-Erythrose 4-phosphate + D-Xylulose 5-phosphate (R01067, EC 2.2.1.1). Catalysed by transketolase: BWP33_08150.
Step 9: D-Fructose 6-phosphate <=> alpha-D-Glucose 6-phosphate. alpha-D-Glucose 6-phosphate <=> D-Fructose 6-phosphate (R13199, EC 5.3.1.9). Catalysed by glucose-6-phosphate isomerase: BWP33_11890.
Step 10: alpha-D-Glucose 6-phosphate <=> beta-D-Glucose 6-phosphate (R02739, EC 5.3.1.9). Catalysed by glucose-6-phosphate isomerase: BWP33_11890.

[Methylcitrate cycle (module M00982, complete in this genome)]
Step 1: Oxaloacetate + Propanoyl-CoA <=> 2-Methylcitrate. 2-Methylcitrate + CoA <=> Propanoyl-CoA + Oxaloacetate + H2O (R00931, EC 2.3.3.5). Catalysed by 2-methylcitrate synthase: BWP33_00095.
Step 2: 2-Methylcitrate => 2-Methyl-trans-aconitate. 2-Methylcitrate <=> 2-Methyl-trans-aconitate + H2O (R11263, EC 4.2.1.117). Catalysed by 2-methylcitrate dehydratase (2-methyl-trans-aconitate forming): BWP33_00105.
Step 3: 2-Methyl-trans-aconitate <=> (Z)-But-2-ene-1,2,3-tricarboxylate (R11264, EC 5.3.3.-). Catalysed by 2-methylaconitate isomerase: BWP33_00125.
Step 4: (Z)-But-2-ene-1,2,3-tricarboxylate <=> (2S,3R)-3-Hydroxybutane-1,2,3-tricarboxylate. (2S,3R)-3-Hydroxybutane-1,2,3-tricarboxylate <=> (Z)-But-2-ene-1,2,3-tricarboxylate + H2O (R04425, EC 4.2.1.99). Catalysed by aconitate hydratase 2 / 2-methylisocitrate dehydratase: BWP33_10325.
Step 5: (2S,3R)-3-Hydroxybutane-1,2,3-tricarboxylate <=> Succinate. (2S,3R)-3-Hydroxybutane-1,2,3-tricarboxylate <=> Pyruvate + Succinate (R00409, EC 4.1.3.30). Catalysed by methylisocitrate lyase: BWP33_00090.
Step 6: Succinate <=> Fumarate. Quinone + Succinate <=> Hydroquinone + Fumarate (R02164, EC 1.3.5.1). Catalysed by succinate dehydrogenase flavoprotein subunit: BWP33_02125; succinate dehydrogenase iron-sulfur subunit: sdhB (BWP33_02120); succinate dehydrogenase cytochrome b subunit: BWP33_02135; succinate dehydrogenase membrane anchor subunit: BWP33_02130.
Step 7: Fumarate <=> (S)-Malate. (S)-Malate <=> Fumarate + H2O (R01082, EC 4.2.1.2). Catalysed by fumarate hydratase, class I: BWP33_11960.
Step 8: (S)-Malate => Oxaloacetate. (S)-Malate + NAD+ <=> Oxaloacetate + NADH + H+ (R00342, EC 1.1.1.37). Catalysed by malate dehydrogenase: BWP33_10380. Alternatively: (S)-Malate + Quinone <=> Oxaloacetate + Hydroquinone (R00361, EC 1.1.5.4). Catalysed by malate dehydrogenase (quinone): BWP33_08665.

[Glycolysis, core module involving three-carbon compounds (module M00002, complete in this genome)]
Step 1: Glycerone phosphate <=> D-Glyceraldehyde 3-phosphate. D-Glyceraldehyde 3-phosphate <=> Glycerone phosphate (R01015, EC 5.3.1.1). Catalysed by triosephosphate isomerase (TIM): BWP33_03675.
Step 2: D-Glyceraldehyde 3-phosphate <=> 3-Phospho-D-glyceroyl phosphate. D-Glyceraldehyde 3-phosphate + Orthophosphate + NAD+ <=> 3-Phospho-D-glyceroyl phosphate + NADH + H+ (R01061, EC 1.2.1.12). Catalysed by glyceraldehyde 3-phosphate dehydrogenase (phosphorylating): BWP33_11250.
Step 3: 3-Phospho-D-glyceroyl phosphate <=> 3-Phospho-D-glycerate. ATP + 3-Phospho-D-glycerate <=> ADP + 3-Phospho-D-glyceroyl phosphate (R01512, EC 2.7.2.3). Catalysed by phosphoglycerate kinase: BWP33_00430.
Step 4: 3-Phospho-D-glycerate <=> 2-Phospho-D-glycerate. 2-Phospho-D-glycerate <=> 3-Phospho-D-glycerate (R01518, EC 5.4.2.11). Catalysed by 2,3-bisphosphoglycerate-dependent phosphoglycerate mutase: gpmA (BWP33_00080); 2,3-bisphosphoglycerate-dependent phosphoglycerate mutase: BWP33_06010.
Step 5: 2-Phospho-D-glycerate <=> Phosphoenolpyruvate. 2-Phospho-D-glycerate <=> Phosphoenolpyruvate + H2O (R00658, EC 4.2.1.11). Catalysed by enolase 1/2/3: BWP33_09675.
Step 6: Phosphoenolpyruvate => Pyruvate. ATP + Pyruvate <=> ADP + Phosphoenolpyruvate (R00200, EC 2.7.1.40). Catalysed by pyruvate kinase: BWP33_09275.

[Citrate cycle, first carbon oxidation, oxaloacetate => 2-oxoglutarate (module M00010, complete in this genome)]
Step 1: Oxaloacetate + Acetyl-CoA <=> Citrate. Citrate + CoA <=> Acetyl-CoA + H2O + Oxaloacetate (R00351, EC 2.3.3.1, 2.3.3.5). Catalysed by citrate synthase: BWP33_02110; 2-methylcitrate synthase: BWP33_00095.
Step 2: Citrate => Isocitrate. Citrate <=> cis-Aconitate + H2O (R01325, EC 4.2.1.3). Catalysed by aconitate hydratase 2 / 2-methylisocitrate dehydratase: BWP33_10325. Then: Isocitrate <=> cis-Aconitate + H2O (R01900, EC 4.2.1.3). Catalysed by aconitate hydratase 2 / 2-methylisocitrate dehydratase: BWP33_10325. Alternatively: Citrate <=> Isocitrate (R01324, EC 4.2.1.3). Catalysed by aconitate hydratase 2 / 2-methylisocitrate dehydratase: BWP33_10325.
Step 3: Isocitrate => 2-Oxoglutarate. Isocitrate + NADP+ <=> Oxalosuccinate + NADPH + H+ (R01899, EC 1.1.1.42). Catalysed by isocitrate dehydrogenase: BWP33_08985. Then: Oxalosuccinate <=> 2-Oxoglutarate + CO2 (R00268, EC 1.1.1.42). Catalysed by isocitrate dehydrogenase: BWP33_08985. Alternatively: Isocitrate + NADP+ <=> 2-Oxoglutarate + CO2 + NADPH + H+ (R00267, EC 1.1.1.42). Catalysed by isocitrate dehydrogenase: BWP33_08985.

[Cysteine biosynthesis, serine => cysteine (module M00021, complete in this genome)]
Step 1: L-Serine => O-Acetyl-L-serine. L-Serine + Acetyl-CoA <=> O-Acetyl-L-serine + CoA (R00586, EC 2.3.1.30). Catalysed by serine O-acetyltransferase: BWP33_05185.
Step 2: O-Acetyl-L-serine + Hydrogen sulfide => L-Cysteine. O-Acetyl-L-serine + Hydrogen sulfide <=> L-Cysteine + Acetate (R00897, EC 2.5.1.47). Catalysed by cysteine synthase: BWP33_10145.

[Phosphate acetyltransferase-acetate kinase pathway, acetyl-CoA => acetate (module M00579, complete in this genome)]
Step 1: Acetyl-CoA <=> Acetyl phosphate. Acetyl-CoA + Orthophosphate <=> CoA + Acetyl phosphate (R00230, EC 2.3.1.8). Catalysed by phosphate acetyltransferase: BWP33_06795.
Step 2: Acetyl phosphate <=> Acetate. ATP + Acetate <=> ADP + Acetyl phosphate (R00315, EC 2.7.2.1). Catalysed by acetate kinase: BWP33_09210.

[Reductive pentose phosphate cycle (Calvin cycle) (module M00165, partly present)]
Step 1: CO2 + D-Ribulose 1,5-bisphosphate => 3-Phospho-D-glycerate. Reaction R00024. No gene is listed for this step.
Step 2: 3-Phospho-D-glycerate <=> 3-Phospho-D-glyceroyl phosphate. Reaction R01512 (BWP33_00430), as in step 3 of module M00002.
Step 3: 3-Phospho-D-glyceroyl phosphate <=> D-Glyceraldehyde 3-phosphate. Reaction R01061 (BWP33_11250), as in step 2 of module M00002.
Step 4: D-Glyceraldehyde 3-phosphate <=> Glycerone phosphate. Reaction R01015 (BWP33_03675), as in step 1 of module M00002.
Step 5: D-Glyceraldehyde 3-phosphate + Glycerone phosphate <=> D-Fructose 1,6-bisphosphate. D-Fructose 1,6-bisphosphate <=> Glycerone phosphate + D-Glyceraldehyde 3-phosphate (R01068, EC 4.1.2.13). Catalysed by fructose-bisphosphate aldolase, class II: BWP33_04875.
Step 6: D-Fructose 1,6-bisphosphate => D-Fructose 6-phosphate. D-Fructose 1,6-bisphosphate + H2O <=> D-Fructose 6-phosphate + Orthophosphate (R00762, EC 3.1.3.11). Catalysed by fructose-1,6-bisphosphatase I: BWP33_01830.
Step 7: D-Fructose 6-phosphate + D-Glyceraldehyde 3-phosphate <=> D-Erythrose 4-phosphate + D-Xylulose 5-phosphate. Reaction R01067 (BWP33_08150), as in step 8 of module M00004.
Step 8: D-Erythrose 4-phosphate + Glycerone phosphate => Sedoheptulose 1,7-bisphosphate. Sedoheptulose 1,7-bisphosphate <=> Glycerone phosphate + D-Erythrose 4-phosphate (R01829, EC 4.1.2.13). Catalysed by fructose-bisphosphate aldolase, class II: BWP33_04875.
Step 9: From the product of step 7: D-Erythrose 4-phosphate + D-Fructose 6-phosphate <=> Sedoheptulose 7-phosphate + D-Glyceraldehyde 3-phosphate. Reaction R08575 (BWP33_01335), as in step 7 of module M00004.
Step 10: From the product of step 8: Sedoheptulose 1,7-bisphosphate => Sedoheptulose 7-phosphate. Reaction R01845. No gene is listed for this step.
Step 11: Sedoheptulose 7-phosphate + D-Glyceraldehyde 3-phosphate <=> D-Ribose 5-phosphate + D-Xylulose 5-phosphate. Reaction R01641 (BWP33_08150), as in step 6 of module M00004.
Step 12: D-Ribose 5-phosphate <=> D-Ribulose 5-phosphate. Reaction R01056 (BWP33_00490), as in step 5 of module M00004.
Step 13: From the product of step 11: D-Xylulose 5-phosphate <=> D-Ribulose 5-phosphate. Reaction R01529 (BWP33_10405), as in step 4 of module M00004.
Step 14: D-Ribulose 5-phosphate => D-Ribulose 1,5-bisphosphate. Reaction R01523. No gene is listed for this step.

[Serine biosynthesis, glycerate-3P => serine (module M00020, partly present)]
Step 1: 3-Phospho-D-glycerate => 3-Phosphonooxypyruvate. Reaction R01513. No gene is listed for this step.
Step 2: 3-Phosphonooxypyruvate => O-Phospho-L-serine. O-Phospho-L-serine + 2-Oxoglutarate <=> 3-Phosphonooxypyruvate + L-Glutamate (R04173, EC 2.6.1.52). Catalysed by phosphoserine aminotransferase: BWP33_02090.
Step 3: O-Phospho-L-serine => L-Serine. O-Phospho-L-serine + H2O <=> L-Serine + Orthophosphate (R00582, EC 3.1.3.3). Catalysed by phosphoserine phosphatase: BWP33_04845.

[C4-dicarboxylic acid cycle, NADP - malic enzyme type (module M00172, partly present)]
Step 1: Phosphoenolpyruvate => Oxaloacetate. Orthophosphate + Oxaloacetate <=> H2O + Phosphoenolpyruvate + CO2 (R00345, EC 4.1.1.31). Catalysed by phosphoenolpyruvate carboxylase: BWP33_01050.
Step 2: Oxaloacetate <=> (S)-Malate. Reaction R00343. No gene is listed for this step.
Step 3: (S)-Malate <=> Pyruvate + CO2. (S)-Malate + NADP+ <=> Pyruvate + CO2 + NADPH + H+ (R00216, EC 1.1.1.40). Catalysed by malate dehydrogenase (oxaloacetate-decarboxylating)(NADP+): BWP33_10040.
Step 4: Pyruvate => Phosphoenolpyruvate. Reaction R00206. No gene is listed for this step.

[Further reactions]
  Acetyl-CoA => Malonyl-CoA. ATP + Acetyl-CoA + HCO3- <=> ADP + Orthophosphate + Malonyl-CoA (R00742, EC 6.4.1.2). Catalysed by acetyl-CoA carboxylase, biotin carboxylase subunit: BWP33_01485; acetyl-CoA carboxylase carboxyl transferase subunit alpha: BWP33_10395; acetyl-CoA carboxylase carboxyl transferase subunit beta: BWP33_06790; acetyl-CoA carboxylase biotin carboxyl carrier protein: BWP33_01480.
  Pyruvate => Phosphoenolpyruvate. ATP + Pyruvate + H2O <=> AMP + Phosphoenolpyruvate + Orthophosphate (R00199, EC 2.7.9.2). Catalysed by pyruvate, water dikinase: BWP33_10575.
  alpha-D-Glucose => alpha-D-Glucose 6-phosphate. ATP + alpha-D-Glucose <=> ADP + alpha-D-Glucose 6-phosphate (R01786, EC 2.7.1.2). Catalysed by glucokinase: BWP33_11855.
  Hydrogen peroxide => Oxygen. 2 Hydrogen peroxide <=> Oxygen + 2 H2O (R00009, EC 1.11.1.6). Catalysed by catalase: BWP33_04835.
  Glycine => L-Serine. 5,10-Methylenetetrahydrofolate + Glycine + H2O <=> Tetrahydrofolate + L-Serine (R00945, EC 2.1.2.1). Catalysed by glycine hydroxymethyltransferase: glyA (BWP33_02975).
  Glycine => Ammonia. Glycine + Tetrahydrofolate + NAD+ <=> 5,10-Methylenetetrahydrofolate + Ammonia + CO2 + NADH + H+ (R01221, EC 1.4.1.27). Catalysed by dihydrolipoyl dehydrogenase: BWP33_00705, BWP33_03400, BWP33_05915; glycine cleavage system H protein: BWP33_05335.
  (S)-Malate <=> Pyruvate. (S)-Malate + NAD+ <=> Pyruvate + CO2 + NADH + H+ (R00214, EC 1.1.1.38). Catalysed by malate dehydrogenase (oxaloacetate-decarboxylating): BWP33_04650.
  Formate + Tetrahydrofolate => 10-Formyltetrahydrofolate. Tetrahydrofolate + Formate + ATP <=> ADP + Orthophosphate + 10-Formyltetrahydrofolate (R00943, EC 6.3.4.3). Catalysed by formate--tetrahydrofolate ligase: BWP33_04265.
  10-Formyltetrahydrofolate => 5,10-Methenyltetrahydrofolate. 5,10-Methenyltetrahydrofolate + H2O <=> 10-Formyltetrahydrofolate + H+ (R01655, EC 3.5.4.9). Catalysed by methylenetetrahydrofolate dehydrogenase (NADP+) / methenyltetrahydrofolate cyclohydrolase: BWP33_08125.
  5,10-Methenyltetrahydrofolate => 5,10-Methylenetetrahydrofolate. 5,10-Methylenetetrahydrofolate + NADP+ <=> 5,10-Methenyltetrahydrofolate + NADPH (R01220, EC 1.5.1.5). Catalysed by methylenetetrahydrofolate dehydrogenase (NADP+) / methenyltetrahydrofolate cyclohydrolase: BWP33_08125.
  5,10-Methylenetetrahydrofolate => 5-Methyltetrahydrofolate. 5-Methyltetrahydrofolate + NAD+ <=> 5,10-Methylenetetrahydrofolate + NADH + H+ (R07168, EC 1.5.1.54). Catalysed by methylenetetrahydrofolate reductase (NADH): BWP33_06570.
  6-Phospho-D-gluconate => 2-Dehydro-3-deoxy-6-phospho-D-gluconate. 6-Phospho-D-gluconate <=> 2-Dehydro-3-deoxy-6-phospho-D-gluconate + H2O (R02036, EC 4.2.1.12). Catalysed by phosphogluconate dehydratase: BWP33_11985.
  Dihydrolipoylprotein => Lipoylprotein. Dihydrolipoylprotein + NAD+ <=> Lipoylprotein + NADH + H+ (R03815, EC 1.8.1.4). Catalysed by dihydrolipoyl dehydrogenase: BWP33_00705, BWP33_03400, BWP33_05915.
  D-Ribose 5-phosphate <=> 5-Phospho-alpha-D-ribose 1-diphosphate. ATP + D-Ribose 5-phosphate <=> AMP + 5-Phospho-alpha-D-ribose 1-diphosphate (R01049, EC 2.7.6.1). Catalysed by ribose-phosphate pyrophosphokinase: BWP33_02440.
  Succinyl-CoA <=> Succinate. Succinyl-CoA + Acetate <=> Acetyl-CoA + Succinate (R10343, EC 2.8.3.18). Catalysed by succinyl-CoA:acetate CoA-transferase: BWP33_05870.
  Pyruvate => Acetyl-CoA. Pyruvate + CoA + NAD+ <=> Acetyl-CoA + CO2 + NADH + H+ (R00209, EC 1.2.1.104). Catalysed by pyruvate dehydrogenase E1 component: BWP33_10450; dihydrolipoyl dehydrogenase: BWP33_00705, BWP33_03400, BWP33_05915; pyruvate dehydrogenase E2 component (dihydrolipoyllysine-residue acetyltransferase): BWP33_10445.
  2-Oxoglutarate => Succinyl-CoA. 2-Oxoglutarate + CoA + NAD+ <=> Succinyl-CoA + CO2 + NADH + H+ (R08549, EC 1.2.1.105). Catalysed by dihydrolipoyl dehydrogenase: BWP33_00705, BWP33_03400, BWP33_05915; 2-oxoglutarate dehydrogenase E2 component (dihydrolipoamide succinyltransferase): BWP33_02015.
  alpha-D-Glucose 6-phosphate <=> beta-D-Fructose 6-phosphate (R02740, EC 5.3.1.9). Catalysed by glucose-6-phosphate isomerase: BWP33_11890.
  L-Serine => Ammonia + Pyruvate. L-Serine <=> Pyruvate + Ammonia (R00220, EC 4.3.1.19). Catalysed by threonine dehydratase: BWP33_06460.
  Formaldehyde => Formate. S-Formylglutathione + H2O <=> Formate + Glutathione (R00527, EC 3.1.2.12). Catalysed by S-formylglutathione hydrolase: BWP33_09910.
  Formaldehyde => Formate. S-(Hydroxymethyl)glutathione + NAD+ <=> S-Formylglutathione + NADH + H+ (R06983, EC 1.1.1.284). Catalysed by S-(hydroxymethyl)glutathione dehydrogenase / alcohol dehydrogenase: BWP33_09915.

[Modules complete in this genome]
  Cysteine biosynthesis, serine => cysteine (M00021)
  Citrate cycle, first carbon oxidation, oxaloacetate => 2-oxoglutarate (M00010)
  Glycolysis, core module involving three-carbon compounds (M00002)
  Pentose phosphate pathway (Pentose phosphate cycle) (M00004)
  PRPP biosynthesis, ribose-5P => PRPP (M00005)
  Pentose phosphate pathway, oxidative phase, glucose-6P => ribulose-5P (M00006)
  Pentose phosphate pathway, non-oxidative phase, fructose-6P => ribose-5P (M00007)
  Phosphate acetyltransferase-acetate kinase pathway, acetyl-CoA => acetate (M00579)
  CAM (Crassulacean acid metabolism), dark (M00168)
  Pyruvate oxidation, pyruvate => acetyl-CoA (M00307)
  Methylcitrate cycle (M00982)
